Glycerophospholipid metabolism - Microbacterium sp. HA-8
KEGG pathway mici00564
Organism: Microbacterium sp. HA-8 (Prokaryotes > Bacteria > Actinomycetota > Microbacterium)
The steps and any description are KEGG's general ones. This genome's genes are matched to them by orthology.
Class: Metabolism > Lipid metabolism

Reactions
- Phosphatidylcholine => Choline phosphate + 1,2-Diacyl-sn-glycerol. Phosphatidylcholine + H2O <=> 1,2-Diacyl-sn-glycerol + Choline phosphate (R01312, EC 3.1.4.3). Catalysed by phospholipase C: AB2L57_11390.
- sn-Glycerol 3-phosphate <=> Glycerone phosphate. sn-Glycerol 3-phosphate + NAD+ <=> Glycerone phosphate + NADH + H+ (R00842, EC 1.1.1.94). Catalysed by glycerol-3-phosphate dehydrogenase (NAD(P)+): AB2L57_09935.
- 1-Acyl-sn-glycerol 3-phosphate => Phosphatidate. Phosphatidate + CoA <=> 1-Acyl-sn-glycerol 3-phosphate + Acyl-CoA (R02241, EC 2.3.1.51). Catalysed by 1-acyl-sn-glycerol-3-phosphate acyltransferase: AB2L57_08365, AB2L57_12720.
- sn-Glycerol 3-phosphate <=> Glycerone phosphate. sn-Glycerol 3-phosphate + NADP+ <=> Glycerone phosphate + NADPH + H+ (R00844, EC 1.1.1.94). Catalysed by glycerol-3-phosphate dehydrogenase (NAD(P)+): AB2L57_09935.
- sn-Glycerol 3-phosphate <=> Glycerone phosphate. sn-Glycerol 3-phosphate + FAD <=> Glycerone phosphate + FADH2 (R00848, EC 1.1.5.3). Catalysed by glycerol-3-phosphate dehydrogenase: AB2L57_13750.
- sn-Glycerol 3-phosphate => CDP-glycerol. CTP + sn-Glycerol 3-phosphate <=> Diphosphate + CDP-glycerol (R00856, EC 2.7.7.39). Catalysed by glycerol-3-phosphate cytidylyltransferase: AB2L57_00920.
- Phosphatidylethanolamine => Ethanolamine phosphate + 1,2-Diacyl-sn-glycerol. Phosphatidylethanolamine + H2O <=> 1,2-Diacyl-sn-glycerol + Ethanolamine phosphate (R02052, EC 3.1.4.3). Catalysed by phospholipase C: AB2L57_11390.
- Phosphatidylglycerol => 1,2-Diacyl-sn-glycerol + 1,2-Diacyl-sn-glycerol. Phosphatidylglycerol + H2O <=> 1,2-Diacyl-sn-glycerol + sn-Glycerol 3-phosphate (R02027, EC 3.1.4.3). Catalysed by phospholipase C: AB2L57_11390.
